Pathway: Phenylalanine, tyrosine and tryptophan biosynthesis - Streptococcus mutans LJ23 (serotype k)
KEGG pathway smj00400
Organism: Streptococcus mutans LJ23 (serotype k) (Prokaryotes > Bacteria > Bacilli > Streptococcus)
Projected from a reference pathway through KEGG orthologs, so not all of it need apply to this organism.
Class: Metabolism > Amino acid metabolism

## Tryptophan biosynthesis, chorismate => tryptophan (module M00023, complete in this genome)
1) Chorismate => Anthranilate. Chorismate + Ammonia <=> Anthranilate + Pyruvate + H2O (R00985, EC 4.1.3.27). Catalysed by anthranilate synthase component I: trpE (SMULJ23_1456); anthranilate synthase component II: trpG (SMULJ23_1455). Alternatively: Chorismate + L-Glutamine <=> Anthranilate + Pyruvate + L-Glutamate (R00986, EC 4.1.3.27). Catalysed by anthranilate synthase component I: trpE; anthranilate synthase component II: trpG.
2) Anthranilate <=> N-(5-Phospho-D-ribosyl)anthranilate. N-(5-Phospho-D-ribosyl)anthranilate + Diphosphate <=> Anthranilate + 5-Phospho-alpha-D-ribose 1-diphosphate (R01073, EC 2.4.2.18). Catalysed by anthranilate phosphoribosyltransferase: trpD (SMULJ23_1454).
3) N-(5-Phospho-D-ribosyl)anthranilate <=> 1-(2-Carboxyphenylamino)-1-deoxy-D-ribulose 5-phosphate (R03509, EC 5.3.1.24). Catalysed by phosphoribosylanthranilate isomerase: trpF (SMULJ23_1452).
4) 1-(2-Carboxyphenylamino)-1-deoxy-D-ribulose 5-phosphate <=> Indoleglycerol phosphate. 1-(2-Carboxyphenylamino)-1-deoxy-D-ribulose 5-phosphate <=> Indoleglycerol phosphate + CO2 + H2O (R03508, EC 4.1.1.48). Catalysed by indole-3-glycerol phosphate synthase: trpC (SMULJ23_1453).
5) Indoleglycerol phosphate <=> L-Tryptophan. L-Serine + Indoleglycerol phosphate <=> L-Tryptophan + D-Glyceraldehyde 3-phosphate + H2O (R02722, EC 4.2.1.20). Catalysed by tryptophan synthase alpha chain: trpA (SMULJ23_1450); tryptophan synthase beta chain: trpB (SMULJ23_1451).

## Shikimate pathway, phosphoenolpyruvate + erythrose-4P => chorismate (module M00022, partly present)
1) Phosphoenolpyruvate + D-Erythrose 4-phosphate => 2-Dehydro-3-deoxy-D-arabino-heptonate 7-phosphate. Phosphoenolpyruvate + D-Erythrose 4-phosphate + H2O <=> 2-Dehydro-3-deoxy-D-arabino-heptonate 7-phosphate + Orthophosphate (R01826, EC 2.5.1.54). Catalysed by 3-deoxy-7-phosphoheptulonate synthase: aroG (SMULJ23_0321), aroG (SMULJ23_0322).
2) 2-Dehydro-3-deoxy-D-arabino-heptonate 7-phosphate => 3-Dehydroquinate. 2-Dehydro-3-deoxy-D-arabino-heptonate 7-phosphate <=> 3-Dehydroquinate + Orthophosphate (R03083, EC 4.2.3.4). Catalysed by 3-dehydroquinate synthase: aroB (SMULJ23_1230).
3) 3-Dehydroquinate <=> 3-Dehydroshikimate. 3-Dehydroquinate <=> 3-Dehydroshikimate + H2O (R03084, EC 4.2.1.10). Catalysed by 3-dehydroquinate dehydratase I: aroD (SMULJ23_1232).
4) 3-Dehydroshikimate <=> Shikimate. Reaction R02413. No gene is listed for this step.
5) Shikimate => Shikimate 3-phosphate. ATP + Shikimate <=> ADP + Shikimate 3-phosphate (R02412, EC 2.7.1.71). Catalysed by shikimate kinase: aroK (SMULJ23_1225).
6) Shikimate 3-phosphate <=> 5-O-(1-Carboxyvinyl)-3-phosphoshikimate. Phosphoenolpyruvate + Shikimate 3-phosphate <=> Orthophosphate + 5-O-(1-Carboxyvinyl)-3-phosphoshikimate (R03460, EC 2.5.1.19). Catalysed by 3-phosphoshikimate 1-carboxyvinyltransferase: aroA (SMULJ23_1226).
7) 5-O-(1-Carboxyvinyl)-3-phosphoshikimate => Chorismate. 5-O-(1-Carboxyvinyl)-3-phosphoshikimate <=> Chorismate + Orthophosphate (R01714, EC 4.2.3.5). Catalysed by chorismate synthase: aroC (SMULJ23_1229).

## Phenylalanine biosynthesis, chorismate => phenylpyruvate => phenylalanine (module M00024, partly present)
1) Chorismate <=> Prephenate (R01715, EC 5.4.99.5). Catalysed by chorismate mutase: aroH (SMULJ23_0764).
2) Prephenate => Phenylpyruvate. Prephenate <=> Phenylpyruvate + H2O + CO2 (R01373, EC 4.2.1.51). Catalysed by prephenate dehydratase: pheA (SMULJ23_1224).
3) Phenylpyruvate <=> L-Phenylalanine. L-Phenylalanine + 2-Oxoglutarate <=> Phenylpyruvate + L-Glutamate (R00694, EC 2.6.1.9). Catalysed by histidinol-phosphate aminotransferase: hisC (SMULJ23_0778).

## Tyrosine biosynthesis, chorismate => HPP => tyrosine (module M00025, partly present)
1) Chorismate <=> Prephenate. Reaction R01715 (aroH), as in step 1 of module M00024.
2) Prephenate <=> 3-(4-Hydroxyphenyl)pyruvate. Prephenate + NAD+ <=> 3-(4-Hydroxyphenyl)pyruvate + CO2 + NADH + H+ (R01728, EC 1.3.1.12). Catalysed by prephenate dehydrogenase: tyrA (SMULJ23_1228).
3) 3-(4-Hydroxyphenyl)pyruvate <=> L-Tyrosine. L-Tyrosine + 2-Oxoglutarate <=> 3-(4-Hydroxyphenyl)pyruvate + L-Glutamate (R00734, EC 2.6.1.9). Catalysed by histidinol-phosphate aminotransferase: hisC.

## Further reactions
- L-Arogenate => L-Phenylalanine. L-Arogenate <=> L-Phenylalanine + H2O + CO2 (R00691, EC 4.2.1.51). Catalysed by prephenate dehydratase: pheA.
- Indoleglycerol phosphate <=> Indole. Indoleglycerol phosphate <=> Indole + D-Glyceraldehyde 3-phosphate (R02340, EC 4.2.1.20). Catalysed by tryptophan synthase alpha chain: trpA; tryptophan synthase beta chain: trpB.
- Indole => L-Tryptophan. L-Serine + Indole <=> L-Tryptophan + H2O (R00674, EC 4.2.1.20). Catalysed by tryptophan synthase alpha chain: trpA; tryptophan synthase beta chain: trpB.

## Modules complete in this genome
- Tryptophan biosynthesis, chorismate => tryptophan (M00023)
